Metabolic pathways - Ktedonobacteria bacterium brp13 (part 5 of 8)
KEGG pathway kbb01100
Organism: Ktedonobacteria bacterium brp13 (Prokaryotes > Bacteria > Chloroflexota > unclassified Ktedonobacteria)
Projected from a reference pathway through KEGG orthologs, so not all of it need apply to this organism.

Betaine degradation, bacteria, betaine => pyruvate (module M00975, partly present)
(1) Betaine <=> N,N-Dimethylglycine. Reaction R13016. No gene is listed for this step.
(2) N,N-Dimethylglycine <=> Sarcosine. Reaction R01564 or R01565 or R13028. No gene is listed for this step.
(3) Sarcosine <=> Glycine. Sarcosine + H2O + Oxygen <=> Glycine + Formaldehyde + Hydrogen peroxide (R00610, EC 1.5.3.1). Catalysed by sarcosine oxidase: solA_1 (ccbrp13_16080), solA_2 (ccbrp13_29180).
(4) Glycine <=> L-Serine. Reaction R00945 (glyA, ccbrp13_58600), as in step 1 of module M00346.
(5) L-Serine <=> Pyruvate. L-Serine <=> Pyruvate + Ammonia (R00220, EC 4.3.1.19). Catalysed by threonine dehydratase: ilvA (ccbrp13_18610), ccbrp13_48100, ccbrp13_65530.

Guanine ribonucleotide degradation, GMP => Urate (module M00959, partly present)
(1) GMP <=> Guanosine. GMP + H2O <=> Guanosine + Orthophosphate (R01227, EC 3.1.3.5). Catalysed by 5'-nucleotidase: ccbrp13_22260.
(2) Guanosine <=> Guanine. Guanosine + Orthophosphate <=> Guanine + alpha-D-Ribose 1-phosphate (R02147, EC 2.4.2.1). Catalysed by purine-nucleoside phosphorylase: deoD; purine-nucleoside/S-methyl-5'-thioadenosine phosphorylase / adenosine deaminase: ccbrp13_39860.
(3) Guanine <=> Xanthine. Reaction R01676. No gene is listed for this step.
(4) Xanthine <=> Urate. Reaction R02103 (ccbrp13_10670, ccbrp13_10680, ccbrp13_10690), as in step 7 of module M00958.

UDP-GalNAcA biosynthesis, UDP-GlcNAc => UDP-GalNAcA (module M01036, partly present)
(1) UDP-N-acetyl-alpha-D-glucosamine <=> UDP-N-acetyl-2-amino-2-deoxy-D-glucuronate. UDP-N-acetyl-alpha-D-glucosamine + 2 NAD+ + H2O <=> UDP-N-acetyl-2-amino-2-deoxy-D-glucuronate + 2 NADH + 2 H+ (R00421, EC 1.1.1.136). Catalysed by UDP-N-acetyl-D-glucosamine dehydrogenase: ccbrp13_58450.
(2) UDP-N-acetyl-2-amino-2-deoxy-D-glucuronate <=> UDP-N-acetyl-D-galactosaminuronic acid (R08706, EC 5.1.3.45). Catalysed by UDP-N-acetylglucosamine/UDP-N-acetyl-alpha-D-glucosaminouronate 4-epimerase: ccbrp13_58360.
(3) From the substrate of step 1: UDP-N-acetyl-alpha-D-glucosamine <=> UDP-N-acetyl-D-galactosamine (R00418, EC 5.1.3.7). Catalysed by UDP-N-acetylglucosamine/UDP-N-acetyl-alpha-D-glucosaminouronate 4-epimerase: ccbrp13_58360.
(4) UDP-N-acetyl-D-galactosamine <=> UDP-N-acetyl-D-galactosaminuronic acid. Reaction R06894. No gene is listed for this step.

UDP-ManNAc3NAcA biosynthesis, UDP-GlcNAc => UDP-ManNAc3NAcA (module M01035, partly present)
(1) UDP-N-acetyl-alpha-D-glucosamine <=> UDP-N-acetyl-2-amino-2-deoxy-D-glucuronate. Reaction R00421 (ccbrp13_58450), as in step 1 of module M01036.
(2) UDP-N-acetyl-2-amino-2-deoxy-D-glucuronate <=> UDP-2-acetamido-2-deoxy-alpha-D-ribo-hex-3-uluronate. UDP-N-acetyl-2-amino-2-deoxy-D-glucuronate + NAD+ <=> UDP-2-acetamido-2-deoxy-alpha-D-ribo-hex-3-uluronate + NADH + H+ (R10140, EC 1.1.1.335). Catalysed by UDP-N-acetyl-2-amino-2-deoxyglucuronate dehydrogenase: ccbrp13_39470.
(3) UDP-2-acetamido-2-deoxy-alpha-D-ribo-hex-3-uluronate <=> UDP-2-acetamido-3-amino-2,3-dideoxy-alpha-D-glucuronate. Reaction R10141. No gene is listed for this step.
(4) UDP-2-acetamido-3-amino-2,3-dideoxy-alpha-D-glucuronate <=> UDP-2,3-diacetamido-2,3-dideoxy-alpha-D-glucuronate. Acetyl-CoA + UDP-2-acetamido-3-amino-2,3-dideoxy-alpha-D-glucuronate <=> CoA + UDP-2,3-diacetamido-2,3-dideoxy-alpha-D-glucuronate (R10100, EC 2.3.1.201). Catalysed by UDP-2-acetamido-3-amino-2,3-dideoxy-glucuronate N-acetyltransferase: ccbrp13_58520.
(5) UDP-2,3-diacetamido-2,3-dideoxy-alpha-D-glucuronate <=> UDP-2,3-diacetamido-2,3-dideoxy-alpha-D-mannuronate. Reaction R09600. No gene is listed for this step.

Serine biosynthesis, glycerate-3P => serine (module M00020, partly present)
(1) 3-Phospho-D-glycerate <=> 3-Phosphonooxypyruvate. 3-Phospho-D-glycerate + NAD+ <=> 3-Phosphonooxypyruvate + NADH + H+ (R01513, EC 1.1.1.95). Catalysed by D-3-phosphoglycerate dehydrogenase / 2-oxoglutarate reductase: ccbrp13_02610, ccbrp13_14980, ccbrp13_23890.
(2) 3-Phosphonooxypyruvate <=> O-Phospho-L-serine. Reaction R04173. No gene is listed for this step.
(3) O-Phospho-L-serine <=> L-Serine. O-Phospho-L-serine + H2O <=> L-Serine + Orthophosphate (R00582, EC 3.1.3.3). Catalysed by phosphoserine phosphatase: ccbrp13_22760, ccbrp13_64020.

GDP-DDmanHep biosynthesis, sedoheptulose-7P => GDP-DDmanHep (module M01028, partly present)
(1) Sedoheptulose 7-phosphate <=> D-glycero-alpha-D-manno-Heptose 7-phosphate (R09769, EC 5.3.1.28). Catalysed by D-sedoheptulose 7-phosphate isomerase: gmhA_1, gmhA_2.
(2) D-glycero-alpha-D-manno-Heptose 7-phosphate <=> D-glycero-alpha-D-manno-Heptose 1,7-bisphosphate. D-glycero-alpha-D-manno-Heptose 7-phosphate + ATP <=> D-glycero-alpha-D-manno-Heptose 1,7-bisphosphate + ADP (R09770, EC 2.7.1.168). Catalysed by D-glycero-alpha-D-manno-heptose-7-phosphate kinase: ccbrp13_38630.
(3) D-glycero-alpha-D-manno-Heptose 1,7-bisphosphate <=> D-glycero-alpha-D-manno-Heptose 1-phosphate. Reaction R09771. No gene is listed for this step.
(4) D-glycero-alpha-D-manno-Heptose 1-phosphate <=> GDP-D-glycero-alpha-D-manno-heptose. Reaction R09772. No gene is listed for this step.

UDP-Xyl/L-Ara biosynthesis, UDP-Glc => UDP-Xyl => UDP-L-Ala (module M00997, partly present)
(1) UDP-glucose <=> UDP-glucuronate. UDP-glucose + H2O + 2 NAD+ <=> UDP-glucuronate + 2 NADH + 2 H+ (R00286, EC 1.1.1.22). Catalysed by UDPglucose 6-dehydrogenase: ccbrp13_42590.
(2) UDP-glucuronate <=> UDP-D-xylose. UDP-glucuronate <=> UDP-D-xylose + CO2 (R01384, EC 4.1.1.35). Catalysed by UDP-glucuronate decarboxylase: rfbB (ccbrp13_58860).
(3) UDP-D-xylose <=> UDP-L-arabinose. Reaction R01473. No gene is listed for this step.

Further reactions
- 3-Hydroxypropionyl-CoA <=> Propenoyl-CoA. 3-Hydroxypropionyl-CoA <=> Propenoyl-CoA + H2O (R03045, EC 4.2.1.17). Catalysed by enoyl-CoA hydratase: ccbrp13_49720.
- trans,trans-Farnesyl diphosphate <=> Presqualene diphosphate. 2 trans,trans-Farnesyl diphosphate <=> Diphosphate + Presqualene diphosphate (R00702, EC 2.5.1.21). Catalysed by farnesyl-diphosphate farnesyltransferase: ccbrp13_17810.
- Presqualene diphosphate <=> Squalene. Presqualene diphosphate + NADPH + H+ <=> Diphosphate + Squalene + NADP+ (R02872, EC 2.5.1.21). Catalysed by farnesyl-diphosphate farnesyltransferase: ccbrp13_17810.
- Malonyl-CoA <=> 3,5,7,9,11,13,15-Heptaoxo-hexadecanoyl-[acp]. 8 Malonyl-CoA + Acyl-carrier protein <=> 3,5,7,9,11,13,15-Heptaoxo-hexadecanoyl-[acp] + 8 CO2 + 8 CoA (R09258, EC 2.3.1.-). Catalysed by minimal PKS ketosynthase (KS/KS alpha): ccbrp13_66830; minimal PKS chain-length factor (CLF/KS beta): fabF_2 (ccbrp13_66820).
- 3,5,7,9,11,13,15-Heptaoxo-hexadecanoyl-[acp] <=> 7,9,12-Octaketide intermediate 1 (R09259). Catalysed by minimal PKS ketosynthase (KS/KS alpha): ccbrp13_66830; minimal PKS chain-length factor (CLF/KS beta): fabF_2.
- 7,9,12-Octaketide intermediate 3 <=> Octaketide bicyclic intermediate. 7,9,12-Octaketide intermediate 3 <=> Octaketide bicyclic intermediate + H2O (R09305, EC 4.-.-.-). Catalysed by cyclase: ccbrp13_23360, ccbrp13_47290.
- Malonamoyl-[acyl-carrier protein] + Malonyl-CoA <=> 18-Carbamoyl-3,5,7,9,11,13,15,17-octaoxooctadecanoyl-[acp]. Malonamoyl-[acyl-carrier protein] + 8 Malonyl-CoA <=> 18-Carbamoyl-3,5,7,9,11,13,15,17-octaoxooctadecanoyl-[acp] + 8 CO2 + 8 CoA (R11516, EC 2.3.1.260). Catalysed by minimal PKS ketosynthase (KS/KS alpha): ccbrp13_66830; minimal PKS chain-length factor (CLF/KS beta): fabF_2.
- Malonyl-CoA <=> 3,5,7,9,11,13,15,17,19-Nonaoxo-eicosanoyl-[acp]. 10 Malonyl-CoA + Acyl-carrier protein <=> 3,5,7,9,11,13,15,17,19-Nonaoxo-eicosanoyl-[acp] + 10 CO2 + 10 CoA (R06643, EC 2.3.1.235, 2.3.1.-). Catalysed by minimal PKS ketosynthase (KS/KS alpha): ccbrp13_66830; minimal PKS chain-length factor (CLF/KS beta): fabF_2.
- Catechol <=> 2-Hydroxymuconate semialdehyde. Catechol + Oxygen <=> 2-Hydroxymuconate semialdehyde (R00816, EC 1.13.11.2). Catalysed by catechol 2,3-dioxygenase: catE (ccbrp13_02440).
- 4-Methylcatechol <=> 2-Hydroxy-5-methyl-cis,cis-muconic semialdehyde. 4-Methylcatechol + Oxygen <=> 2-Hydroxy-5-methyl-cis,cis-muconic semialdehyde (R05295, EC 1.13.11.2). Catalysed by catechol 2,3-dioxygenase: catE.
- 3-Oxo-OPC8-CoA <=> OPC6-CoA. OPC6-CoA + Acetyl-CoA <=> CoA + 3-Oxo-OPC8-CoA (R07891, EC 2.3.1.16). Catalysed by acetyl-CoA acyltransferase: ccbrp13_41220, fadA.
- 3-Oxo-OPC6-CoA <=> OPC4-CoA. OPC4-CoA + Acetyl-CoA <=> CoA + 3-Oxo-OPC6-CoA (R07895, EC 2.3.1.16). Catalysed by acetyl-CoA acyltransferase: ccbrp13_41220, fadA.
- 3-Oxo-OPC4-CoA <=> (+)-7-Isojasmonic acid CoA. (+)-7-Isojasmonic acid CoA + Acetyl-CoA <=> CoA + 3-Oxo-OPC4-CoA (R07899, EC 2.3.1.16). Catalysed by acetyl-CoA acyltransferase: ccbrp13_41220, fadA.
- 2-Oxoglutarate + Acetyl-CoA <=> (R)-2-Hydroxybutane-1,2,4-tricarboxylate. Acetyl-CoA + H2O + 2-Oxoglutarate <=> (R)-2-Hydroxybutane-1,2,4-tricarboxylate + CoA (R00271, EC 2.3.3.14). Catalysed by homocitrate synthase: ccbrp13_35950.
- (R)-2-Hydroxybutane-1,2,4-tricarboxylate <=> (Z)-But-1-ene-1,2,4-tricarboxylate. (R)-2-Hydroxybutane-1,2,4-tricarboxylate <=> (Z)-But-1-ene-1,2,4-tricarboxylate + H2O (R03444, EC 4.2.1.114). Catalysed by methanogen homoaconitase large subunit: ccbrp13_35940.
- (Z)-But-1-ene-1,2,4-tricarboxylate <=> Homoisocitrate. Homoisocitrate <=> (Z)-But-1-ene-1,2,4-tricarboxylate + H2O (R04371, EC 4.2.1.114). Catalysed by methanogen homoaconitase large subunit: ccbrp13_35940.
- (R)-2-Hydroxybutane-1,2,4-tricarboxylate <=> Homoisocitrate (R09720, EC 4.2.1.114). Catalysed by methanogen homoaconitase large subunit: ccbrp13_35940.
- (R)-(Homo)2-citrate <=> cis-(Homo)2-aconitate. (R)-(Homo)2-citrate <=> cis-(Homo)2-aconitate + H2O (R10392, EC 4.2.1.114). Catalysed by methanogen homoaconitase large subunit: ccbrp13_35940.
- cis-(Homo)2-aconitate <=> (-)-threo-Iso(homo)2-citrate. cis-(Homo)2-aconitate + H2O <=> (-)-threo-Iso(homo)2-citrate (R10393, EC 4.2.1.114). Catalysed by methanogen homoaconitase large subunit: ccbrp13_35940.
- (R)-(Homo)2-citrate <=> (-)-threo-Iso(homo)2-citrate (R10391, EC 4.2.1.114). Catalysed by methanogen homoaconitase large subunit: ccbrp13_35940.
- (R)-(Homo)3-citrate <=> cis-(Homo)3-aconitate. (R)-(Homo)3-citrate <=> cis-(Homo)3-aconitate + H2O (R10395, EC 4.2.1.114). Catalysed by methanogen homoaconitase large subunit: ccbrp13_35940.
- cis-(Homo)3-aconitate <=> (-)-threo-Iso(homo)3-citrate. cis-(Homo)3-aconitate + H2O <=> (-)-threo-Iso(homo)3-citrate (R10396, EC 4.2.1.114). Catalysed by methanogen homoaconitase large subunit: ccbrp13_35940.
- (R)-(Homo)3-citrate <=> (-)-threo-Iso(homo)3-citrate (R10394, EC 4.2.1.114). Catalysed by methanogen homoaconitase large subunit: ccbrp13_35940.
- Acetoacetyl-CoA <=> (R)-3-Hydroxybutanoyl-CoA. (R)-3-Hydroxybutanoyl-CoA + NADP+ <=> Acetoacetyl-CoA + NADPH + H+ (R01977, EC 1.1.1.36). Catalysed by acetoacetyl-CoA reductase: fabG_3 (ccbrp13_47270).
- (2S)-Ethylmalonyl-CoA <=> (2R)-Ethylmalonyl-CoA (R09979, EC 5.1.99.1). Catalysed by methylmalonyl-CoA/ethylmalonyl-CoA epimerase: ccbrp13_40490.
- 2-Oxoglutarate <=> L-Glutamate. L-Glutamate + NADP+ + H2O <=> 2-Oxoglutarate + Ammonia + NADPH + H+ (R00248, EC 1.4.1.3). Catalysed by glutamate dehydrogenase (NAD(P)+): ccbrp13_30330, ccbrp13_45750, ccbrp13_58030.
- D-Erythrose 4-phosphate + Glycerone phosphate <=> Sedoheptulose 1,7-bisphosphate. Sedoheptulose 1,7-bisphosphate <=> Glycerone phosphate + D-Erythrose 4-phosphate (R01829, EC 4.1.2.13). Catalysed by fructose-bisphosphate aldolase, class I: fbaB.
- 6-(Hydroxymethyl)-7,8-dihydropterin <=> 6-Hydroxymethyl-7,8-dihydropterin diphosphate. ATP + 6-(Hydroxymethyl)-7,8-dihydropterin <=> AMP + 6-Hydroxymethyl-7,8-dihydropterin diphosphate (R03503, EC 2.7.6.3). Catalysed by 2-amino-4-hydroxy-6-hydroxymethyldihydropteridine diphosphokinase: ccbrp13_68630.
- 6-(Hydroxymethyl)-7,8-dihydropterin <=> Dihydropteroate. 6-(Hydroxymethyl)-7,8-dihydropterin + 4-Aminobenzoate <=> Dihydropteroate + H2O (R03066, EC 2.5.1.15). Catalysed by dihydropteroate synthase: ccbrp13_58700.
- 6-Hydroxymethyl-7,8-dihydropterin diphosphate <=> Dihydropteroate. 6-Hydroxymethyl-7,8-dihydropterin diphosphate + 4-Aminobenzoate <=> Diphosphate + Dihydropteroate (R03067, EC 2.5.1.15). Catalysed by dihydropteroate synthase: ccbrp13_58700.
- Dihydropteroate <=> Dihydrofolate. ATP + Dihydropteroate + L-Glutamate <=> ADP + Orthophosphate + Dihydrofolate (R02237, EC 6.3.2.12, 6.3.2.17). Catalysed by dihydrofolate synthase / folylpolyglutamate synthase: ccbrp13_58710.
- S-Adenosyl-L-methionine <=> S-Adenosylmethioninamine. S-Adenosyl-L-methionine + H+ <=> S-Adenosylmethioninamine + CO2 (R00178, EC 4.1.1.50). Catalysed by S-adenosylmethionine decarboxylase: ccbrp13_59530.
- 5'-Methylthioadenosine <=> S-Methyl-5-thio-D-ribose 1-phosphate. 5'-Methylthioadenosine + Orthophosphate <=> Adenine + S-Methyl-5-thio-D-ribose 1-phosphate (R01402, EC 2.4.2.28). Catalysed by 5'-methylthioadenosine phosphorylase: mtnP (ccbrp13_64450); purine-nucleoside/S-methyl-5'-thioadenosine phosphorylase / adenosine deaminase: ccbrp13_39860.
- 5-Oxopentanoate <=> Glutarate. 5-Oxopentanoate + NAD+ + H2O <=> Glutarate + NADH + H+ (R02401, EC 1.2.1.20). Catalysed by succinate-semialdehyde dehydrogenase / glutarate-semialdehyde dehydrogenase: ccbrp13_01950, ccbrp13_36090.
- Glutaryl-CoA <=> Crotonoyl-CoA. Glutaryl-CoA + Electron-transferring flavoprotein <=> Crotonoyl-CoA + Reduced electron-transferring flavoprotein + CO2 (R02488, EC 1.3.8.6). Catalysed by glutaryl-CoA dehydrogenase: ccbrp13_57780.
- L-2-Aminoadipate <=> 2-Oxoadipate. L-2-Aminoadipate + 2-Oxoglutarate <=> 2-Oxoadipate + L-Glutamate (R01939, EC 2.6.1.39). Catalysed by 2-aminoadipate transaminase: avtA (ccbrp13_32720), ccbrp13_57930.
- 4-Hydroxy-6-methylpretetramide <=> 4-Keto-anhydrotetracycline. 4-Hydroxy-6-methylpretetramide + NADPH + Oxygen + H+ <=> 4-Keto-anhydrotetracycline + NADP+ + H2O (R05462, EC 1.14.13.233). Catalysed by 6-methylpretetramide 4-monooxygenase / 4-hydroxy-6-methylpretetramide 12a-monooxygenase: ccbrp13_21970.
- 6-Methylpretetramide <=> 4-Keto-anhydrotetracycline. 6-Methylpretetramide + 2 NADPH + 2 H+ + 2 Oxygen <=> 4-Keto-anhydrotetracycline + 2 NADP+ + 2 H2O (R09190, EC 1.14.13.232, 1.14.13.233). Catalysed by 6-methylpretetramide 4-monooxygenase / 4-hydroxy-6-methylpretetramide 12a-monooxygenase: ccbrp13_21970.
- 2-Phosphoglycolate <=> Glycolate. 2-Phosphoglycolate + H2O <=> Glycolate + Orthophosphate (R01334, EC 3.1.3.18). Catalysed by phosphoglycolate phosphatase: ccbrp13_19450.
- Glycolate + Oxygen <=> Glyoxylate + Hydrogen peroxide (R00475, EC 1.1.3.15). Catalysed by glycolate dehydrogenase FAD-linked subunit: ccbrp13_68590; glycolate dehydrogenase FAD-binding subunit: glcE (ccbrp13_68580); glycolate dehydrogenase iron-sulfur subunit: ccbrp13_68560.
- Glyoxylate + L-Glutamate <=> 2-Oxoglutarate + Glycine. Glycine + 2-Oxoglutarate <=> Glyoxylate + L-Glutamate (R00372, EC 2.6.1.-). Catalysed by 2-aminoadipate transaminase: avtA, ccbrp13_57930.
- Glyoxylate <=> Glycine. L-Alanine + Glyoxylate <=> Pyruvate + Glycine (R00369, EC 2.6.1.-). Catalysed by 2-aminoadipate transaminase: avtA, ccbrp13_57930.
- L-Proline <=> L-Prolyl-[pcp]. L-Proline + Peptidyl-carrier protein + ATP <=> L-Prolyl-[pcp] + AMP + Diphosphate (R06746, EC 6.2.1.53). Catalysed by L-proline---[L-prolyl-carrier protein] ligase: ccbrp13_70310.
- L-Prolyl-[pcp] <=> Pyrrole-2-carbonyl-[pcp]. L-Prolyl-[pcp] + 2 Electron-transferring flavoprotein <=> Pyrrole-2-carbonyl-[pcp] + 2 Reduced electron-transferring flavoprotein (R06747, EC 1.3.8.14). Catalysed by L-prolyl-PCP dehydrogenase: ccbrp13_70320.
- Uridine <=> alpha-D-Ribose 1-phosphate. Uridine + Orthophosphate <=> Uracil + alpha-D-Ribose 1-phosphate (R01876, EC 2.4.2.2). Catalysed by pyrimidine-nucleoside phosphorylase: pdp (ccbrp13_51320).
- 2-Polyprenyl-6-hydroxyphenol <=> 2-Polyprenyl-6-methoxyphenol. 2-Polyprenyl-6-hydroxyphenol + S-Adenosyl-L-methionine <=> 2-Polyprenyl-6-methoxyphenol + S-Adenosyl-L-homocysteine (R08769, EC 2.1.1.222). Catalysed by 2-polyprenyl-6-hydroxyphenyl methylase / 3-demethylubiquinone-9 3-methyltransferase: ccbrp13_44780.
- 2-Methoxy-6-all-trans-polyprenyl-1,4-benzoquinol <=> 5-Methoxy-2-methyl-3-(all-trans-polyprenyl)benzene-1,4-diol. S-Adenosyl-L-methionine + 2-Methoxy-6-all-trans-polyprenyl-1,4-benzoquinol <=> S-Adenosyl-L-homocysteine + 5-Methoxy-2-methyl-3-(all-trans-polyprenyl)benzene-1,4-diol (R09737, EC 2.1.1.201). Catalysed by demethylmenaquinone methyltransferase / 2-methoxy-6-polyprenyl-1,4-benzoquinol methylase: menG.
- 3-Demethylubiquinol <=> Ubiquinol. S-Adenosyl-L-methionine + 3-Demethylubiquinol <=> S-Adenosyl-L-homocysteine + Ubiquinol (R12657, EC 2.1.1.64). Catalysed by 2-polyprenyl-6-hydroxyphenyl methylase / 3-demethylubiquinone-9 3-methyltransferase: ccbrp13_44780.
- Xylitol <=> D-Xylulose. Xylitol + NAD+ <=> D-Xylulose + NADH + H+ (R01896, EC 1.1.1.9). Catalysed by D-xylulose reductase: ccbrp13_11680.
- D-Xylulose <=> D-Xylulose 5-phosphate. ATP + D-Xylulose <=> ADP + D-Xylulose 5-phosphate (R01639, EC 2.7.1.17). Catalysed by xylulokinase: ccbrp13_24820, ccbrp13_33360, ccbrp13_33390.
- N-Succinyl-2-L-amino-6-oxoheptanedioate <=> N-Succinyl-LL-2,6-diaminoheptanedioate. N-Succinyl-LL-2,6-diaminoheptanedioate + 2-Oxoglutarate <=> N-Succinyl-2-L-amino-6-oxoheptanedioate + L-Glutamate (R04475, EC 2.6.1.17). Catalysed by acetylornithine/N-succinyldiaminopimelate aminotransferase: argD; N-succinyldiaminopimelate aminotransferase: ccbrp13_35180.
- trans-Cinnamate <=> cis-3-(3-Carboxyethenyl)-3,5-cyclohexadiene-1,2-diol. trans-Cinnamate + Oxygen + NADH + H+ <=> cis-3-(3-Carboxyethenyl)-3,5-cyclohexadiene-1,2-diol + NAD+ (R06783, EC 1.14.12.19). Catalysed by 3-phenylpropionate/trans-cinnamate dioxygenase ferredoxin component: ccbrp13_43060.
- trans-3-Hydroxycinnamate <=> trans-2,3-Dihydroxycinnamate. trans-3-Hydroxycinnamate + Oxygen + NADH + H+ <=> trans-2,3-Dihydroxycinnamate + H2O + NAD+ (R06787, EC 1.14.13.127). Catalysed by 3-(3-hydroxy-phenyl)propionate hydroxylase: mhpA (ccbrp13_36630).
- Coproporphyrin III <=> Fe-coproporphyrin III. Fe-coproporphyrin III + 2 H+ <=> Coproporphyrin III + Fe2+ (R11329, EC 4.99.1.9). Catalysed by protoporphyrin/coproporphyrin ferrochelatase: hemH.
- Oxaloacetate <=> L-Aspartate. L-Aspartate + 2-Oxoglutarate <=> Oxaloacetate + L-Glutamate (R00355, EC 2.6.1.1). Catalysed by aspartate aminotransferase: ccbrp13_45640, aspC_2.
- 5,10-Methylenetetrahydromethanopterin <=> 5-Methyl-5,6,7,8-tetrahydromethanopterin. 5,10-Methylenetetrahydromethanopterin + Reduced coenzyme F420 <=> 5-Methyl-5,6,7,8-tetrahydromethanopterin + Coenzyme F420 (R04464, EC 1.5.98.2). Catalysed by 5,10-methylenetetrahydromethanopterin reductase: ccbrp13_67000.
- N-Acetyl-L-citrulline <=> L-Citrulline. N-Acetyl-L-citrulline + H2O <=> Acetate + L-Citrulline (R09107, EC 3.5.1.16). Catalysed by acetylornithine deacetylase: ccbrp13_02870, ccbrp13_09420.
- Anthraniloyl-CoA <=> 2-Methylquinolin-4-ol. Anthraniloyl-CoA + 2 Malonyl-CoA <=> 2-Methylquinolin-4-ol + 3 CO2 + 3 CoA (R12049, EC 2.3.1.-). Catalysed by acyl carrier protein: ccbrp13_05750, acpP (ccbrp13_38750), ccbrp13_66840.
- Indoleglycerol phosphate <=> Indole. Indoleglycerol phosphate <=> Indole + D-Glyceraldehyde 3-phosphate (R02340, EC 4.2.1.20). Catalysed by tryptophan synthase alpha chain: trpA; tryptophan synthase beta chain: trpB1; tryptophan synthase beta chain: trpB.
- Acetate <=> Acetyl phosphate. ATP + Acetate <=> ADP + Acetyl phosphate (R00315, EC 2.7.2.1). Catalysed by acetate kinase: ackA (ccbrp13_38540).
- Acetate <=> Acetyl-CoA. ATP + Acetate + CoA <=> AMP + Diphosphate + Acetyl-CoA (R00235, EC 6.2.1.1). Catalysed by acetyl-CoA synthetase: ccbrp13_67700.
- CO2 <=> Formate. Formate + NADP+ <=> CO2 + NADPH + H+ (R00134, EC 1.17.1.10). Catalysed by formate dehydrogenase (NADP+) beta subunit: ccbrp13_10910.
- 5,10-Methylenetetrahydrofolate <=> 5-Methyltetrahydrofolate. 5-Methyltetrahydrofolate + NAD+ <=> 5,10-Methylenetetrahydrofolate + NADH + H+ (R07168, EC 1.5.1.54). Catalysed by methionine synthase / methylenetetrahydrofolate reductase (NADH): metF-2.
- L-4-Hydroxyphenylglycine + L-Arginine + L-Serine <=> Nocardicin G. 5 ATP + 3 L-4-Hydroxyphenylglycine + L-Arginine + L-Serine + H2O <=> 5 AMP + 5 Diphosphate + Nocardicin G + L-4-Hydroxyphenylglycyl-L-arginine (R10880). Catalysed by MbtH protein: ccbrp13_32810, ccbrp13_56700, ccbrp13_70420.
- O-Phospho-L-serine <=> N-[(2S)-2-Amino-2-carboxyethyl]-L-glutamate. O-Phospho-L-serine + L-Glutamate <=> N-[(2S)-2-Amino-2-carboxyethyl]-L-glutamate + Orthophosphate (R11705, EC 2.5.1.140). Catalysed by N-(2-amino-2-carboxyethyl)-L-glutamate synthase: sbnA_1 (ccbrp13_32840), sbnA_2 (ccbrp13_56840).
- Cadaverine <=> 5-Aminopentanal. Cadaverine + 2-Oxoglutarate <=> 5-Aminopentanal + L-Glutamate (R12214, EC 2.6.1.82). Catalysed by putrescine aminotransferase: patA (ccbrp13_55700).
- Thiamin monophosphate <=> Thiamine. Thiamin monophosphate + H2O <=> Thiamine + Orthophosphate (R02135, EC 3.1.3.100). Catalysed by ribosome biogenesis GTPase / thiamine phosphate phosphatase: rsgA (ccbrp13_44020).
- Thiamine <=> Thiamin diphosphate. ATP + Thiamine <=> AMP + Thiamin diphosphate (R00619, EC 2.7.6.2). Catalysed by thiamine pyrophosphokinase: ccbrp13_09290.
- L-Tryptophan <=> Tryptamine. L-Tryptophan <=> Tryptamine + CO2 (R00685, EC 4.1.1.105, 4.1.1.28). Catalysed by aromatic-L-amino-acid/L-tryptophan decarboxylase: ccbrp13_28430.
- 2-trans,6-trans-Farnesal <=> Farnesoic acid. 2-trans,6-trans-Farnesal + NAD+ + H2O <=> Farnesoic acid + NADH + H+ (R08146, EC 1.2.1.3). Catalysed by aldehyde dehydrogenase (NAD+): ccbrp13_01630, dhaS (ccbrp13_66940).
- L-Threonine <=> 2-Oxobutanoate. L-Threonine <=> 2-Oxobutanoate + Ammonia (R00996, EC 4.3.1.19). Catalysed by threonine dehydratase: ilvA, ccbrp13_48100, ccbrp13_65530.
- 7,8-Dihydroneopterin 3'-triphosphate <=> 6-Pyruvoyltetrahydropterin. 7,8-Dihydroneopterin 3'-triphosphate <=> 6-Pyruvoyltetrahydropterin + Triphosphate (R04286, EC 4.2.3.12). Catalysed by 6-pyruvoyltetrahydropterin/6-carboxytetrahydropterin synthase: ccbrp13_02720, ccbrp13_21070, ccbrp13_50730, ccbrp13_65670.
- L-Tyrosine <=> Tyramine. L-Tyrosine <=> Tyramine + CO2 (R00736, EC 4.1.1.28). Catalysed by aromatic-L-amino-acid/L-tryptophan decarboxylase: ccbrp13_28430.
- 6-Amino-6-deoxyfutalosine <=> Futalosine. 6-Amino-6-deoxyfutalosine + H2O <=> Futalosine + Ammonia (R10695, EC 3.5.4.40). Catalysed by aminodeoxyfutalosine deaminase: ccbrp13_55130.
- Ammonia <=> L-Glutamine. ATP + L-Glutamate + Ammonia <=> ADP + Orthophosphate + L-Glutamine (R00253, EC 6.3.1.2). Catalysed by glutamine synthetase: ccbrp13_09970, ccbrp13_50750, ccbrp13_68160.
- (2R)-O-Phospho-3-sulfolactate <=> (2R)-3-Sulfolactate. (2R)-O-Phospho-3-sulfolactate + H2O <=> (2R)-3-Sulfolactate + Orthophosphate (R05789, EC 3.1.3.71). Catalysed by 2-phosphosulfolactate phosphatase: comB_1 (ccbrp13_08650), comB_2 (ccbrp13_40240), ccbrp13_41450.
- (2R)-3-Sulfolactate <=> 3-Sulfopyruvate. (2R)-3-Sulfolactate + NAD+ <=> 3-Sulfopyruvate + NADH + H+ (R07136, EC 1.1.1.37). Catalysed by malate dehydrogenase: mdh.
- L-Arginine <=> L-Ornithine + Urea. L-Arginine + H2O <=> L-Ornithine + Urea (R00551, EC 3.5.3.1). Catalysed by arginase: ccbrp13_49540.
- D-Glucuronate <=> D-Fructuronate (R01482, EC 5.3.1.12). Catalysed by glucuronate isomerase: uxaC (ccbrp13_10220).
- 3-(4-Hydroxyphenyl)pyruvate <=> Homogentisate. 3-(4-Hydroxyphenyl)pyruvate + Oxygen <=> Homogentisate + CO2 (R02521, EC 1.13.11.27). Catalysed by 4-hydroxyphenylpyruvate dioxygenase: ccbrp13_32730, hppD (ccbrp13_53400).
- Homogentisate <=> 4-Maleylacetoacetate. Homogentisate + Oxygen <=> 4-Maleylacetoacetate (R02519, EC 1.13.11.5). Catalysed by homogentisate 1,2-dioxygenase: ccbrp13_53420.
- Propanoyl-CoA <=> Propenoyl-CoA. Electron-transferring flavoprotein + Propanoyl-CoA <=> Reduced electron-transferring flavoprotein + Propenoyl-CoA (R04432, EC 1.3.8.1). Catalysed by butyryl-CoA dehydrogenase: ccbrp13_50230.
- D-Galacturonate <=> D-Tagaturonate (R01983, EC 5.3.1.12). Catalysed by glucuronate isomerase: uxaC.
- Acetoacetate <=> (R)-3-Hydroxybutanoate. (R)-3-Hydroxybutanoate + NAD+ <=> Acetoacetate + NADH + H+ (R01361, EC 1.1.1.30). Catalysed by 3-hydroxybutyrate dehydrogenase: ccbrp13_42110.
- 3-Aminopropanal <=> beta-Alanine. 3-Aminopropanal + NAD+ + H2O <=> beta-Alanine + NADH + H+ (R00904, EC 1.2.1.3). Catalysed by aldehyde dehydrogenase (NAD+): ccbrp13_01630, dhaS.
- dTDP-glucose <=> dTDP-4-oxo-6-deoxy-D-glucose. dTDP-glucose <=> dTDP-4-oxo-6-deoxy-D-glucose + H2O (R06513, EC 4.2.1.46). Catalysed by dTDP-glucose 4,6-dehydratase: rfbB, ccbrp13_69870.
- L-Glutamate + L-Cysteine <=> gamma-L-Glutamyl-L-cysteine. ATP + L-Glutamate + L-Cysteine <=> ADP + Orthophosphate + gamma-L-Glutamyl-L-cysteine (R00894, EC 6.3.2.2). Catalysed by glutamate---cysteine ligase / carboxylate-amine ligase: ccbrp13_06480, ccbrp13_41380, ccbrp13_41740.
- L-Histidine <=> Hercynine. L-Histidine + 3 S-Adenosyl-L-methionine + H+ <=> Hercynine + 3 S-Adenosyl-L-homocysteine (R01169, EC 2.1.1.44). Catalysed by L-histidine Nalpha-methyltransferase: ccbrp13_68100.
- Decaprenol phosphate + UDP-N-acetyl-D-glucosamine <=> GlcNAc-pyrophosphoryldecaprenol. UDP-N-acetyl-D-glucosamine + Decaprenol phosphate <=> UMP + GlcNAc-pyrophosphoryldecaprenol (R12075, EC 2.7.8.35). Catalysed by UDP-GlcNAc:undecaprenyl-phosphate/decaprenyl-phosphate GlcNAc-1-phosphate transferase: ccbrp13_38500.
- 1D-myo-Inositol 3-phosphate <=> myo-Inositol. 1D-myo-Inositol 3-phosphate + H2O <=> myo-Inositol + Orthophosphate (R01187, EC 3.1.3.25). Catalysed by myo-inositol-1(or 4)-monophosphatase: ccbrp13_69050.
- N4-Acetylaminobutanal <=> 4-Acetamidobutanoate. N4-Acetylaminobutanal + NAD+ + H2O <=> 4-Acetamidobutanoate + NADH + H+ (R05050, EC 1.2.1.3). Catalysed by aldehyde dehydrogenase (NAD+): ccbrp13_01630, dhaS.
- 5-Hydroxy-L-tryptophan <=> Serotonin. 5-Hydroxy-L-tryptophan <=> Serotonin + CO2 (R02701, EC 4.1.1.28). Catalysed by aromatic-L-amino-acid/L-tryptophan decarboxylase: ccbrp13_28430.
- 3,4-Dihydroxy-L-phenylalanine <=> Dopamine. 3,4-Dihydroxy-L-phenylalanine <=> Dopamine + CO2 (R02080, EC 4.1.1.28). Catalysed by aromatic-L-amino-acid/L-tryptophan decarboxylase: ccbrp13_28430.
- Cyclohexa-1,5-diene-1-carbonyl-CoA <=> 6-Hydroxycyclohex-1-ene-1-carbonyl-CoA. Cyclohexa-1,5-diene-1-carbonyl-CoA + H2O <=> 6-Hydroxycyclohex-1-ene-1-carbonyl-CoA (R05597, EC 4.2.1.100). Catalysed by cyclohexa-1,5-dienecarbonyl-CoA hydratase: ccbrp13_51030.
- 1-Acyl-sn-glycerol 3-phosphate <=> Phosphatidate. Phosphatidate + CoA <=> 1-Acyl-sn-glycerol 3-phosphate + Acyl-CoA (R02241, EC 2.3.1.51). Catalysed by 1-acyl-sn-glycerol-3-phosphate acyltransferase: ccbrp13_52120.
- 2,7-Dihydroxy-5-methyl-1-naphthoate <=> 2-Hydroxy-7-methoxy-5-methyl-1-naphthoate. S-Adenosyl-L-methionine + 2,7-Dihydroxy-5-methyl-1-naphthoate <=> S-Adenosyl-L-homocysteine + 2-Hydroxy-7-methoxy-5-methyl-1-naphthoate (R10963, EC 2.1.1.303). Catalysed by 2,7-dihydroxy-5-methyl-1-naphthoate 7-O-methyltransferase: ccbrp13_13680.
- 2,5-Dioxopentanoate <=> 2-Oxoglutarate. 2,5-Dioxopentanoate + NADP+ + H2O <=> 2-Oxoglutarate + NADPH + H+ (R00264, EC 1.2.1.3). Catalysed by aldehyde dehydrogenase (NAD+): ccbrp13_01630, dhaS.
- Phosphatidate <=> CDP-diacylglycerol. CTP + Phosphatidate <=> Diphosphate + CDP-diacylglycerol (R01799, EC 2.7.7.41). Catalysed by phosphatidate cytidylyltransferase: ccbrp13_58150.
- 12,18-Didecarboxysiroheme <=> Fe-coproporphyrin III (R12001). Catalysed by Fe-coproporphyrin III synthase: ccbrp13_21040.
- L-Arogenate <=> L-Phenylalanine. L-Arogenate <=> L-Phenylalanine + H2O + CO2 (R00691, EC 4.2.1.51). Catalysed by prephenate dehydratase: pheA.
- UDP-glucose <=> UDP-6-sulfoquinovose. UDP-glucose + Sulfite <=> UDP-6-sulfoquinovose + H2O (R05775, EC 3.13.1.1). Catalysed by UDP-sulfoquinovose synthase: ccbrp13_02000.
- Starch <=> D-Glucose 1-phosphate. Starch + Orthophosphate <=> Amylose + D-Glucose 1-phosphate (R02111, EC 2.4.1.1). Catalysed by glycogen phosphorylase: ccbrp13_57980; pullulanase: pulA (ccbrp13_03220); 4-alpha-glucanotransferase: ccbrp13_65120.
- Hexadecanoic acid <=> Palmitoyl-CoA. ATP + Hexadecanoic acid + CoA <=> AMP + Palmitoyl-CoA + Diphosphate (R01280, EC 6.2.1.3). Catalysed by long-chain-fatty-acid---CoA ligase: ccbrp13_19860, ccbrp13_26940, ccbrp13_40690, ccbrp13_41190.
